Biosynthesis of nucleotide sugars - Halobacteroides halobius
KEGG pathway hhl01250
Organism: Halobacteroides halobius (Prokaryotes > Bacteria > Clostridia > Halobacteroides)
Genes are placed on KEGG's reference pathway by orthology. The organism may not use every step.
Only part of this genome's gene assignments is listed here.
Class: Pathway map

## UDP-MurNAc biosynthesis, Fru-6P => UDP-MurNAc (module M00995, complete in this genome)
1. D-Fructose 6-phosphate => D-Glucosamine 6-phosphate. L-Glutamine + D-Fructose 6-phosphate <=> L-Glutamate + D-Glucosamine 6-phosphate (R00768, EC 2.6.1.16). Catalysed by glutamine---fructose-6-phosphate transaminase (isomerizing): Halha_0282.
2. D-Glucosamine 6-phosphate => alpha-D-Glucosamine 1-phosphate. alpha-D-Glucosamine 1-phosphate <=> D-Glucosamine 6-phosphate (R02060, EC 5.4.2.10). Catalysed by phosphoglucosamine mutase: Halha_0281.
3. alpha-D-Glucosamine 1-phosphate => N-Acetyl-alpha-D-glucosamine 1-phosphate. Acetyl-CoA + alpha-D-Glucosamine 1-phosphate <=> CoA + N-Acetyl-alpha-D-glucosamine 1-phosphate (R05332, EC 2.3.1.157). Catalysed by bifunctional UDP-N-acetylglucosamine pyrophosphorylase / glucosamine-1-phosphate N-acetyltransferase: Halha_0098.
4. N-Acetyl-alpha-D-glucosamine 1-phosphate => UDP-N-acetyl-alpha-D-glucosamine. UTP + N-Acetyl-alpha-D-glucosamine 1-phosphate <=> Diphosphate + UDP-N-acetyl-alpha-D-glucosamine (R00416, EC 2.7.7.23). Catalysed by bifunctional UDP-N-acetylglucosamine pyrophosphorylase / glucosamine-1-phosphate N-acetyltransferase: Halha_0098.
5. UDP-N-acetyl-alpha-D-glucosamine => UDP-N-acetyl-3-(1-carboxyvinyl)-D-glucosamine. Phosphoenolpyruvate + UDP-N-acetyl-alpha-D-glucosamine <=> UDP-N-acetyl-3-(1-carboxyvinyl)-D-glucosamine + Orthophosphate (R00660, EC 2.5.1.7). Catalysed by UDP-N-acetylglucosamine 1-carboxyvinyltransferase: Halha_1766, Halha_2455.
6. UDP-N-acetyl-3-(1-carboxyvinyl)-D-glucosamine => UDP-N-acetylmuramate. UDP-N-acetylmuramate + NAD+ <=> UDP-N-acetyl-3-(1-carboxyvinyl)-D-glucosamine + NADH + H+ (R03191, EC 1.3.1.98). Catalysed by UDP-N-acetylmuramate dehydrogenase: Halha_1519, Halha_1767. Alternatively: UDP-N-acetylmuramate + NADP+ <=> UDP-N-acetyl-3-(1-carboxyvinyl)-D-glucosamine + NADPH + H+ (R03192, EC 1.3.1.98). Catalysed by UDP-N-acetylmuramate dehydrogenase: Halha_1519, Halha_1767.

## CMP-KDO biosynthesis, ribulose-5P => CMP-KDO (module M00063, complete in this genome)
1. D-Ribulose 5-phosphate => D-Arabinose 5-phosphate. D-Arabinose 5-phosphate <=> D-Ribulose 5-phosphate (R01530, EC 5.3.1.13). Catalysed by arabinose-5-phosphate isomerase: Halha_2417.
2. D-Arabinose 5-phosphate => 3-Deoxy-D-manno-octulosonate 8-phosphate. 3-Deoxy-D-manno-octulosonate 8-phosphate + Orthophosphate <=> Phosphoenolpyruvate + D-Arabinose 5-phosphate + H2O (R03254, EC 2.5.1.55). Catalysed by 2-dehydro-3-deoxyphosphooctonate aldolase (KDO 8-P synthase): Halha_2418.
3. 3-Deoxy-D-manno-octulosonate 8-phosphate => 3-Deoxy-D-manno-octulosonate. 3-Deoxy-D-manno-octulosonate 8-phosphate + H2O <=> 3-Deoxy-D-manno-octulosonate + Orthophosphate (R03350, EC 3.1.3.45). Catalysed by 3-deoxy-D-manno-octulosonate 8-phosphate phosphatase (KDO 8-P phosphatase): Halha_2416.
4. 3-Deoxy-D-manno-octulosonate => CMP-3-deoxy-D-manno-octulosonate. CTP + 3-Deoxy-D-manno-octulosonate <=> Diphosphate + CMP-3-deoxy-D-manno-octulosonate (R03351, EC 2.7.7.38). Catalysed by 3-deoxy-manno-octulosonate cytidylyltransferase (CMP-KDO synthetase): Halha_2419.

## dTDP-L-Rha biosynthesis, Glc-1P => dTDP-L-Rha (module M00793, complete in this genome)
1. D-Glucose 1-phosphate => dTDP-glucose. dTTP + D-Glucose 1-phosphate <=> Diphosphate + dTDP-glucose (R02328, EC 2.7.7.24). Catalysed by glucose-1-phosphate thymidylyltransferase: Halha_2248, Halha_2380.
2. dTDP-glucose => dTDP-4-oxo-6-deoxy-D-glucose. dTDP-glucose <=> dTDP-4-oxo-6-deoxy-D-glucose + H2O (R06513, EC 4.2.1.46). Catalysed by dTDP-glucose 4,6-dehydratase: Halha_2246, Halha_2378.
3. dTDP-4-oxo-6-deoxy-D-glucose <=> dTDP-4-dehydro-beta-L-rhamnose (R06514, EC 5.1.3.13). Catalysed by dTDP-4-dehydrorhamnose 3,5-epimerase: Halha_2247, Halha_2379.
4. dTDP-4-dehydro-beta-L-rhamnose => dTDP-L-rhamnose. dTDP-L-rhamnose + NADP+ <=> dTDP-4-dehydro-beta-L-rhamnose + NADPH + H+ (R02777, EC 1.1.1.133). Catalysed by dTDP-4-dehydrorhamnose reductase: Halha_2245, Halha_2377.

## UDP-Glc biosynthesis, Glc => UDP-Glc (module M00549, complete in this genome)
1. alpha-D-Glucose => alpha-D-Glucose 6-phosphate. ATP + alpha-D-Glucose <=> ADP + alpha-D-Glucose 6-phosphate (R01786, EC 2.7.1.2). Catalysed by glucokinase: Halha_2127.
2. alpha-D-Glucose 6-phosphate => D-Glucose 1-phosphate. D-Glucose 1-phosphate <=> alpha-D-Glucose 6-phosphate (R00959, EC 5.4.2.2). Catalysed by phosphoglucomutase: Halha_0109.
3. D-Glucose 1-phosphate => UDP-glucose. UTP + D-Glucose 1-phosphate <=> Diphosphate + UDP-glucose (R00289, EC 2.7.7.9). Catalysed by UTP--glucose-1-phosphate uridylyltransferase: Halha_2365.

## UDP-Gal biosynthesis, Gal => UDP-Gal (module M00554, complete in this genome)
1. alpha-D-Galactose => alpha-D-Galactose 1-phosphate. ATP + alpha-D-Galactose <=> ADP + alpha-D-Galactose 1-phosphate (R01092, EC 2.7.1.6). Catalysed by galactokinase: Halha_1331.
2. alpha-D-Galactose 1-phosphate => UDP-alpha-D-galactose. UDP-glucose + alpha-D-Galactose 1-phosphate <=> D-Glucose 1-phosphate + UDP-alpha-D-galactose (R00955, EC 2.7.7.12). Catalysed by UDPglucose--hexose-1-phosphate uridylyltransferase: Halha_1334, Halha_1825.

## UDP-GlcA/GalA biosynthesis, UDP-Glc => UDP-GlcA => UDP-GalA (module M00999, complete in this genome)
1. UDP-glucose => UDP-glucuronate. UDP-glucose + H2O + 2 NAD+ <=> UDP-glucuronate + 2 NADH + 2 H+ (R00286, EC 1.1.1.22). Catalysed by UDPglucose 6-dehydrogenase: Halha_2367.
2. UDP-glucuronate <=> UDP-D-galacturonate (R01385, EC 5.1.3.6). Catalysed by UDP-glucuronate 4-epimerase: Halha_0797.

## ADP-LDmanHep biosynthesis, sedoheptulose-7P => ADP-LDmanHep (module M00064, partly present)
1. Sedoheptulose 7-phosphate => D-glycero-beta-D-manno-Heptose 7-phosphate. Reaction R05645.
2. D-glycero-beta-D-manno-Heptose 7-phosphate => D-glycero-beta-D-manno-Heptose 1,7-bisphosphate. ATP + D-glycero-beta-D-manno-Heptose 7-phosphate <=> ADP + D-glycero-beta-D-manno-Heptose 1,7-bisphosphate (R05646, EC 2.7.1.167). Catalysed by D-glycero-beta-D-manno-heptose-7-phosphate kinase: Halha_2291.
3. D-glycero-beta-D-manno-Heptose 1,7-bisphosphate => D-glycero-beta-D-manno-Heptose 1-phosphate. D-glycero-beta-D-manno-Heptose 1,7-bisphosphate + H2O <=> D-glycero-beta-D-manno-Heptose 1-phosphate + Orthophosphate (R05647, EC 3.1.3.82). Catalysed by D-glycero-D-manno-heptose 1,7-bisphosphate phosphatase: Halha_1640, Halha_2292.
4. D-glycero-beta-D-manno-Heptose 1-phosphate => ADP-D-glycero-beta-D-manno-heptose. ATP + D-glycero-beta-D-manno-Heptose 1-phosphate <=> Diphosphate + ADP-D-glycero-beta-D-manno-heptose (R05644, EC 2.7.7.70). Catalysed by D-glycero-beta-D-manno-heptose 1-phosphate adenylyltransferase: Halha_2290.
5. ADP-D-glycero-beta-D-manno-heptose => ADP-L-glycero-beta-D-manno-heptose. Reaction R05176.

## GDP-Man biosynthesis, Fru-6P => GDP-Man (module M01000, partly present)
1. D-Fructose 6-phosphate <=> D-Mannose 6-phosphate. D-Mannose 6-phosphate <=> D-Fructose 6-phosphate (R00772, EC 5.3.1.8). Catalysed by mannose-6-phosphate isomerase: Halha_1347.
2. D-Mannose 6-phosphate => D-Mannose 1-phosphate. Reaction R01818.
3. D-Mannose 1-phosphate => GDP-mannose. GTP + D-Mannose 1-phosphate <=> Diphosphate + GDP-mannose (R00885, EC 2.7.7.13). Catalysed by mannose-1-phosphate guanylyltransferase: Halha_2388.

## Further reactions
  UDP-N-acetyl-alpha-D-glucosamine => UDP-2-acetamido-2,6-dideoxy-beta-L-arabino-hexos-4-ulose. UDP-N-acetyl-alpha-D-glucosamine <=> UDP-2-acetamido-2,6-dideoxy-beta-L-arabino-hexos-4-ulose + H2O (R09697, EC 4.2.1.115). Catalysed by UDP-N-acetylglucosamine 4,6-dehydratase: Halha_2264.
  D-glycero-alpha-D-manno-Heptose 1,7-bisphosphate => D-glycero-alpha-D-manno-Heptose 1-phosphate. D-glycero-alpha-D-manno-Heptose 1,7-bisphosphate + H2O <=> D-glycero-alpha-D-manno-Heptose 1-phosphate + Orthophosphate (R09771, EC 3.1.3.83). Catalysed by D-glycero-D-manno-heptose 1,7-bisphosphate phosphatase: Halha_1640, Halha_2292.
  UDP-N-acetyl-alpha-D-glucosamine <=> UDP-N-acetyl-D-mannosamine (R00420, EC 5.1.3.14). Catalysed by UDP-N-acetylglucosamine 2-epimerase (non-hydrolysing): Halha_2366.
  UDP-glucose <=> UDP-alpha-D-galactose (R00291, EC 5.1.3.2). Catalysed by UDP-glucose 4-epimerase: Halha_1278, Halha_1330, Halha_2376, Halha_2387.
  D-Glucose 1-phosphate => ADP-glucose. ATP + D-Glucose 1-phosphate <=> Diphosphate + ADP-glucose (R00948, EC 2.7.7.27). Catalysed by glucose-1-phosphate adenylyltransferase: Halha_1154, Halha_1155.
  alpha-D-Glucose 6-phosphate <=> D-Fructose 6-phosphate (R13199, EC 5.3.1.9). Catalysed by glucose-6-phosphate isomerase: Halha_0490.
  D-Fructose => D-Fructose 6-phosphate. ATP + D-Fructose <=> ADP + D-Fructose 6-phosphate (R00760, EC 2.7.1.4). Catalysed by fructokinase: Halha_0832, Halha_1827.

## Modules complete in this genome
  CMP-KDO biosynthesis, ribulose-5P => CMP-KDO (M00063)
  UDP-Glc biosynthesis, Glc => UDP-Glc (M00549)
  UDP-Gal biosynthesis, Gal => UDP-Gal (M00554)
  dTDP-L-Rha biosynthesis, Glc-1P => dTDP-L-Rha (M00793)
  UDP-GlcNAc biosynthesis, prokaryotes, Fru-6P => UDP-GlcNAc (M00909)
  UDP-MurNAc biosynthesis, Fru-6P => UDP-MurNAc (M00995)
  UDP-GlcA/GalA biosynthesis, UDP-Glc => UDP-GlcA => UDP-GalA (M00999)
